Path2Models BMID000000140458: Reactions with no subsystem (part 3 of 5)
Organism: Pseudomonas putida S16
668 reactions and 666 genes.

- 2 H(+) + NADH(2-) + urate ⇌ 9H-xanthine + H2O + NAD(+) in the intracellular. MNXR26379_i (EC 1.17.1.4), encoded by MetaCyc_GH0R_3634_MONOMER.
- 5,6,7,8-tetrahydrobiopterin + NAD(+) ⇌ H(+) + NADH(2-) + 7,8-dihydrobiopterin in the intracellular. MNXR37719_i (EC 1.5.1.-), encoded by MetaCyc_GH0R_3243_MONOMER.
- 4a-hydroxytetrahydrobiopterin ⇌ H2O + 7,8-dihydrobiopterin in the intracellular. MNXR37718_i (EC 4.2.1.96), encoded by MetaCyc_GH0R_3788_MONOMER.
- H(+) + NADH(2-) + ketone ⇌ a secondary alcohol + NAD(+) in the intracellular. Secondary_alcohol:NAD+ oxidoreductase (EC 1.1.1.1, 1.1.1.-), encoded by MetaCyc_GH0R_35_MONOMER or MetaCyc_GH0R_545_MONOMER or MetaCyc_GH0R_742_MONOMER or MetaCyc_GH0R_760_MONOMER or MetaCyc_GH0R_1348_MONOMER or MetaCyc_GH0R_1444_MONOMER or MetaCyc_GH0R_2048_MONOMER or MetaCyc_GH0R_2234_MONOMER or MetaCyc_GH0R_2248_MONOMER or MetaCyc_GH0R_2400_MONOMER or MetaCyc_GH0R_2568_MONOMER or MetaCyc_GH0R_2632_MONOMER or MetaCyc_GH0R_2834_MONOMER or MetaCyc_GH0R_3060_MONOMER or MetaCyc_GH0R_3249_MONOMER or MetaCyc_GH0R_3279_MONOMER or MetaCyc_GH0R_4539_MONOMER or MetaCyc_GH0R_5002_MONOMER.
- H2O + octanal + NAD(+) ⇌ 2 H(+) + NADH(2-) + octanoate in the intracellular. MNXR20704_i (EC 1.2.1.3), encoded by MetaCyc_GH0R_537_MONOMER or MetaCyc_GH0R_2024_MONOMER or MetaCyc_GH0R_2108_MONOMER or MetaCyc_GH0R_2112_MONOMER or MetaCyc_GH0R_2199_MONOMER or MetaCyc_GH0R_2216_MONOMER or MetaCyc_GH0R_2284_MONOMER or MetaCyc_GH0R_2295_MONOMER or MetaCyc_GH0R_2663_MONOMER or MetaCyc_GH0R_2737_MONOMER or MetaCyc_GH0R_2882_MONOMER or MetaCyc_GH0R_2902_MONOMER or MetaCyc_GH0R_3055_MONOMER or MetaCyc_GH0R_3099_MONOMER or MetaCyc_GH0R_3146_MONOMER or MetaCyc_GH0R_4029_MONOMER or MetaCyc_GH0R_4903_MONOMER or MetaCyc_GH0R_5048_MONOMER or MetaCyc_GH0R_5068_MONOMER.
- H2O + NAD(+) + a primary alcohol ⇌ H(+) + NADH(2-) + alkyl hydroperoxide in the intracellular. MNXR62107_i (EC 1.8.1.-), encoded by MetaCyc_GH0R_2238_MONOMER or MetaCyc_GH0R_3090_MONOMER or MetaCyc_GH0R_3180_MONOMER or MetaCyc_GH0R_3253_MONOMER or MetaCyc_GH0R_3258_MONOMER or MetaCyc_GH0R_3259_MONOMER or MetaCyc_GH0R_3284_MONOMER.
- A + alkyl hydroperoxide ⇌ 2 a primary alcohol in the intracellular. MNXR57437_i (EC 1.11.2.3), encoded by MetaCyc_GH0R_224_MONOMER.
- a primary alcohol + phosphate ⇌ phosphate monoester (0) + H2O in the intracellular. phosphate-monoester phosphohydrolase (EC 3.1.3.1, 3.1.3.2), encoded by MetaCyc_GH0R_937_MONOMER.
- H2O + glycerol 1-phosphodiester ⇌ H(+) + sn-glycerol 3-phosphate(2-) + a primary alcohol in the intracellular. Glycerophosphodiester glycerophosphohydrolase (EC 3.1.4.46), encoded by MetaCyc_GH0R_1701_MONOMER.
- H(+) + aldehyde + NADPH ⇌ NADP(+) + a primary alcohol in the intracellular. primary_alcohol:NADP+ oxidoreductase (EC 1.1.1.2, 1.1.1.71), encoded by MetaCyc_GH0R_35_MONOMER or MetaCyc_GH0R_545_MONOMER or MetaCyc_GH0R_742_MONOMER or MetaCyc_GH0R_760_MONOMER or MetaCyc_GH0R_1348_MONOMER or MetaCyc_GH0R_1444_MONOMER or MetaCyc_GH0R_2048_MONOMER or MetaCyc_GH0R_2234_MONOMER or MetaCyc_GH0R_2248_MONOMER or MetaCyc_GH0R_2400_MONOMER or MetaCyc_GH0R_2568_MONOMER or MetaCyc_GH0R_2632_MONOMER or MetaCyc_GH0R_2834_MONOMER or MetaCyc_GH0R_3060_MONOMER or MetaCyc_GH0R_3249_MONOMER or MetaCyc_GH0R_3279_MONOMER or MetaCyc_GH0R_4539_MONOMER or MetaCyc_GH0R_5002_MONOMER.
- a primary alcohol + 2 an oxidized cytochrome c550 ⇌ aldehyde + 2 a reduced cytochrome c550 in the intracellular. MNXR37387_i (EC 1.1.2.8), encoded by MetaCyc_GH0R_35_MONOMER or MetaCyc_GH0R_545_MONOMER or MetaCyc_GH0R_742_MONOMER or MetaCyc_GH0R_760_MONOMER or MetaCyc_GH0R_1444_MONOMER or MetaCyc_GH0R_2048_MONOMER or MetaCyc_GH0R_2193_MONOMER or MetaCyc_GH0R_2198_MONOMER or MetaCyc_GH0R_2234_MONOMER or MetaCyc_GH0R_2248_MONOMER or MetaCyc_GH0R_2400_MONOMER or MetaCyc_GH0R_2568_MONOMER or MetaCyc_GH0R_2834_MONOMER or MetaCyc_GH0R_3060_MONOMER or MetaCyc_GH0R_3249_MONOMER or MetaCyc_GH0R_3279_MONOMER or MetaCyc_GH0R_4539_MONOMER or MetaCyc_GH0R_5002_MONOMER.
- a primary alcohol + an oxidized azurin ⇌ aldehyde + a reduced azurin in the intracellular. alcohol:azurin oxidoreductase (EC 1.1.9.1), encoded by MetaCyc_GH0R_35_MONOMER or MetaCyc_GH0R_545_MONOMER or MetaCyc_GH0R_742_MONOMER or MetaCyc_GH0R_760_MONOMER or MetaCyc_GH0R_1444_MONOMER or MetaCyc_GH0R_2048_MONOMER or MetaCyc_GH0R_2234_MONOMER or MetaCyc_GH0R_2248_MONOMER or MetaCyc_GH0R_2400_MONOMER or MetaCyc_GH0R_2568_MONOMER or MetaCyc_GH0R_2834_MONOMER or MetaCyc_GH0R_3060_MONOMER or MetaCyc_GH0R_3249_MONOMER or MetaCyc_GH0R_3279_MONOMER or MetaCyc_GH0R_4539_MONOMER or MetaCyc_GH0R_5002_MONOMER.
- 2 an oxidized cytochrome cL + a primary alcohol ⇌ 2 a reduced cytochrome cL + aldehyde in the intracellular. MNXR37386_i (EC 1.1.2.7), encoded by MetaCyc_GH0R_35_MONOMER or MetaCyc_GH0R_545_MONOMER or MetaCyc_GH0R_742_MONOMER or MetaCyc_GH0R_760_MONOMER or MetaCyc_GH0R_1444_MONOMER or MetaCyc_GH0R_2048_MONOMER or MetaCyc_GH0R_2234_MONOMER or MetaCyc_GH0R_2248_MONOMER or MetaCyc_GH0R_2400_MONOMER or MetaCyc_GH0R_2568_MONOMER or MetaCyc_GH0R_2834_MONOMER or MetaCyc_GH0R_3060_MONOMER or MetaCyc_GH0R_3249_MONOMER or MetaCyc_GH0R_3279_MONOMER or MetaCyc_GH0R_4539_MONOMER or MetaCyc_GH0R_5002_MONOMER.
- H(+) + NADPH + 2,5-didehydro-D-gluconate ⇌ NADP(+) + 5-dehydro-D-gluconate in the intracellular. 5-dehydro-D-gluconate:NADP+ 2-oxidoreductase (EC 1.1.1.-, 1.1.1.215), encoded by MetaCyc_GH0R_2816_MONOMER.
- D-glycerate + NADP(+) ⇌ H(+) + 3-hydroxypyruvate + NADPH in the intracellular. RXN0-300, encoded by MetaCyc_GH0R_3656_MONOMER.
- 2 H(+) + riboflavin + NADPH ⇌ H(+) + reduced riboflavin + NADP(+) in the intracellular. reduced-riboflavin:NADP+ oxidoreductase (EC 1.5.1.30, 1.5.1.41), encoded by MetaCyc_GH0R_225_MONOMER or MetaCyc_GH0R_3491_MONOMER.
- 2 H(+) + NADPH + 4-oxo-4-(pyridin-3-yl)butanoate ⇌ 4-oxo-4-(pyridin-3-yl)butanal + H2O + NADP(+) in the intracellular. 3-succinoylsemialdehyde-pyridine dehydrogenase (EC 1.2.1.83), no gene assigned.
- H2O + dioxygen + pseudooxynicotine ⇌ 4-oxo-4-(pyridin-3-yl)butanal + hydrogen peroxide + methylammonium in the intracellular. pesudooxynicotine oxidase (EC 1.4.3.24), no gene assigned.
- H(+) + oxalatosuccinate(3-) + NADPH ⇌ D-threo-isocitrate(3-) + NADP(+) in the intracellular. MNXR5632_i (EC 1.1.1.-, 1.1.1.42), encoded by MetaCyc_GH0R_3379_MONOMER or MetaCyc_GH0R_3380_MONOMER.
- H2O + cis-aconitate(3-) ⇌ D-threo-isocitrate(3-) in the intracellular. MNXR444_i (EC 4.2.1.3), encoded by MetaCyc_GH0R_1661_MONOMER or MetaCyc_GH0R_1898_MONOMER or MetaCyc_GH0R_2365_MONOMER.
- D-threo-isocitrate(3-) + NADP(+) ⇌ CO(2) + 2-oxoglutarate + NADPH in the intracellular. MNXR3069_i (EC 1.1.1.42), encoded by MetaCyc_GH0R_3379_MONOMER or MetaCyc_GH0R_3380_MONOMER.
- 3 H(+) + NH4(+) + 2 reduced ferredoxin + 2-oxoglutarate ⇌ 2 oxidized ferredoxin + H2O + L-glutamate in the intracellular. L-glutamate:ferredoxin oxidoreductase (deaminating) (EC 1.4.7.1), encoded by MetaCyc_GH0R_3110_MONOMER or MetaCyc_GH0R_3111_MONOMER or MetaCyc_GH0R_4858_MONOMER or MetaCyc_GH0R_4859_MONOMER.
- CO(2) + 2 reduced ferredoxin + succinyl-CoA ⇌ CoA + 2 oxidized ferredoxin + 2-oxoglutarate in the intracellular. MNXR61480_i (EC 1.2.7.3), no gene assigned.
- dTDP-4-amino-4,6-dideoxy-D-galactose + 2-oxoglutarate ⇌ dTDP-4-dehydro-6-deoxy-alpha-D-glucose + L-glutamate in the intracellular. dTDP-4-amino-4,6-dideoxy-D-galactose:2-oxoglutarate aminotransferase (EC 2.6.1.-, 2.6.1.59), no gene assigned.
- 2-oxoglutarate + aromatic amino acid ⇌ L-glutamate + an aromatic oxo-acid in the intracellular. MNXR61606_i (EC 2.6.1.57), encoded by MetaCyc_GH0R_1547_MONOMER or MetaCyc_GH0R_3043_MONOMER.
- 2 H(+) + diphosphate(3-) + AMP + glutamyl-queuosine at position 34 of a tRNAAsp ⇌ ATP + L-glutamate + queuosine at position 34 of a tRNAAsp in the intracellular. MNXR63924_i (EC 2.4.1.-), encoded by MetaCyc_GH0R_4479_MONOMER.
- (R)-2-hydroxyglutarate + dioxygen ⇌ 2-oxoglutarate + hydrogen peroxide in the intracellular. MNXR24262_i (EC 1.1.3.-), encoded by MetaCyc_GH0R_2961_MONOMER.
- CO(2) + succinate(2-) + peptide-3-hydroxy-L-aspartate ⇌ a [protein]-L-aspartate + 2-oxoglutarate + dioxygen in the intracellular. MNXR62060_i (EC 1.14.11.16), encoded by MetaCyc_GH0R_3252_MONOMER or MetaCyc_GH0R_3878_MONOMER.
- H(+) + 2-oxoglutarate ⇌ CO(2) + 4-oxobutanoate in the intracellular. 2-Oxoglutarate carboxy-lyase (EC 4.1.1.71), encoded by MetaCyc_GH0R_3544_MONOMER.
- H(+) + (S)-methylmalonyl-CoA ⇌ CO(2) + propanoyl-CoA in the intracellular. MNXR62031_i (EC 4.1.1.41), encoded by MetaCyc_GH0R_3427_MONOMER.
- CoA + 3alpha,7alpha,12alpha-trihydroxy-24-oxo-5beta-cholestan-26-oyl-CoA(4-) ⇌ choloyl-CoA + propanoyl-CoA in the intracellular. MNXR61505_i (EC 2.3.1.176), encoded by MetaCyc_GH0R_1684_MONOMER.
- CoA + 3α,7α-dihydroxy-24-oxo-5β-cholestanoyl CoA ⇌ chenodeoxycholoyl-CoA + propanoyl-CoA in the intracellular. MNXR63834_i (EC 2.3.1.176), encoded by MetaCyc_GH0R_1684_MONOMER.
- H2O + oxaloacetate + propanoyl-CoA ⇌ H(+) + CoA + (2S,3S)-2-methylcitrate(3-) in the intracellular. MNXR61478_i (EC 2.3.3.5), encoded by MetaCyc_GH0R_1897_MONOMER or MetaCyc_GH0R_2364_MONOMER.
- (Z)-but-2-ene-1,2,3-tricarboxylate + H2O ⇌ (2S,3S)-2-methylcitrate(3-) in the intracellular. MNXR33677_i (EC 4.2.1.79), encoded by MetaCyc_GH0R_1900_MONOMER.
- H2O + trans-2-methylaconitate ⇌ (2S,3S)-2-methylcitrate(3-) in the intracellular. MNXR34061_i (EC 4.2.1.117), encoded by MetaCyc_GH0R_1900_MONOMER.
- 2 H(+) + 2-Methyl-4-amino-5-hydroxymethylpyrimidine diphosphate + (R,Z)- 2-(2-carboxy-4-methylthiazol-5(2H)-ylidene)ethyl phosphate ⇌ diphosphate(3-) + CO(2) + thiamine(1+) monophosphate(2-) in the intracellular. MNXR62641_i (EC 2.5.1.3), no gene assigned.
- H(+) + glycine + succinyl-CoA ⇌ CoA + CO(2) + 5-aminolevulinate in the intracellular. MNXR61836_i (EC 2.3.1.37), encoded by MetaCyc_GH0R_355_MONOMER.
- H(+) + 1-carboxylatovinyl carboxylatophosphonate(3-) ⇌ CO(2) + 3-[hydroxy(oxido)phosphoranyl]pyruvate(2-) in the intracellular. 1-Carboxyvinyl carboxyphosphonate phosphorylmutase (decarboxylating) (EC 2.7.8.23), encoded by MetaCyc_GH0R_1147_MONOMER or MetaCyc_GH0R_4210_MONOMER.
- CO(2) + succinate(2-) + 2-hydroxyphytanoyl-CoA(4-) ⇌ 2-oxoglutarate + dioxygen + phytanoyl-CoA(4-) in the intracellular. phytanoyl-CoA, 2-oxoglutarate:oxygen oxidoreductase (2-hydroxylating) (EC 1.14.11.18), encoded by MetaCyc_GH0R_2734_MONOMER.
- 2 H(+) + a [2-oxoglutarate dehydrogenase E2 protein] N6-lipoyl-L-lysine + 2-oxoglutarate ⇌ a [2-oxoglutarate dehydrogenase E2 protein] N6-S-succinyldihydrolipoyl-L-lysine + CO(2) in the intracellular. MNXR19607_i (EC 1.2.4.2), encoded by MetaCyc_GH0R_3123_MONOMER or MetaCyc_GH0R_3544_MONOMER.
- H(+) + a [2-oxoglutarate dehydrogenase E2 protein] N6-dihydrolipoyl-L-lysine + succinyl-CoA ⇌ CoA + a [2-oxoglutarate dehydrogenase E2 protein] N6-S-succinyldihydrolipoyl-L-lysine in the intracellular. MNXR63852_i (EC 2.3.1.61), encoded by MetaCyc_GH0R_3543_MONOMER or MetaCyc_GH0R_3544_MONOMER.
- NADH(2-) + 3-ammonio-2-oxopropyl phosphate(1-) + CO(2) ⇌ 4-(phosphonooxy)-L-threonine + NAD(+) in the intracellular. 4-(phosphonooxy)threonine:NAD oxidoreductase (EC 1.1.1.262), encoded by MetaCyc_GH0R_394_MONOMER.
- 2 H2O + zeaxanthin + 2 NAD(+) ⇌ 2 H(+) + 2 NADH(2-) + 2 dioxygen + all-trans-beta-carotene in the intracellular. beta-carotene,NADH:oxygen oxidoreductase (3,3'-hydroxylating) (EC 1.14.13.129), encoded by MetaCyc_GH0R_2694_MONOMER.
- CoA + 3-methyl-2-oxobutanoate + NAD(+) ⇌ NADH(2-) + CO(2) + isobutyryl-CoA in the intracellular. 3-methyl-2-oxobutanoate:NAD+ oxidoreductase (CoA-mehtylpropanoylating) (EC 1.2.1.25), encoded by MetaCyc_GH0R_3758_MONOMER.
- glycine + a [glycine-cleavage complex H protein] N6-lipoyl-L-lysine ⇌ a [glycine-cleavage complex H protein] N6-aminomethyldihydrolipoyl-L-lysine + CO(2) in the intracellular. MNXR20389_i (EC 1.4.4.2), encoded by MetaCyc_GH0R_4985_MONOMER.
- a [glycine-cleavage complex H protein] N6-aminomethyldihydrolipoyl-L-lysine + (6S)-5,6,7,8-tetrahydrofolate ⇌ a [glycine-cleavage complex H protein] N6-dihydrolipoyl-L-lysine + NH4(+) + (6R)-5,10-methylenetetrahydrofolate in the intracellular. MNXR20390_i (EC 2.1.2.10), encoded by MetaCyc_GH0R_1003_MONOMER or MetaCyc_GH0R_3225_MONOMER or MetaCyc_GH0R_4175_MONOMER or MetaCyc_GH0R_4985_MONOMER.
- H(+) + NADH(2-) + a [glycine-cleavage complex H protein] N6-lipoyl-L-lysine ⇌ a [glycine-cleavage complex H protein] N6-dihydrolipoyl-L-lysine + NAD(+) in the intracellular. MNXR23378_i (EC 1.8.1.4), encoded by MetaCyc_GH0R_3542_MONOMER or MetaCyc_GH0R_4985_MONOMER or MetaCyc_GH0R_5153_MONOMER.
- 5 H(+) + NADH(2-) + a menaquinone ⇌ 4 H(+) + a menaquinol + NAD(+) in the intracellular. MNXR63917_i (EC 1.6.5.-), encoded by MetaCyc_GH0R_3474_MONOMER.
- protoporphyrinogen(2-) + 3 a menaquinone ⇌ 3 a menaquinol + Protoporphyrin in the intracellular. MNXR63934_i (EC 1.3.5.3), no gene assigned.
- a menaquinol + oxaloacetate ⇌ a menaquinone + (S)-malate in the intracellular. MNXR52452_i (EC 1.1.5.4), encoded by MetaCyc_GH0R_798_MONOMER or MetaCyc_GH0R_1668_MONOMER or MetaCyc_GH0R_2951_MONOMER or MetaCyc_GH0R_3924_MONOMER.
- S-adenosyl-L-homocysteine + a menaquinone ⇌ a demethylmenaquinone + S-adenosyl-L-methionine in the intracellular. MNXR52141_i (EC 2.1.1.-, 2.1.1.163), encoded by MetaCyc_GH0R_2382_MONOMER.
- H(+) + 5-methyluracil747 in 23S rRNA + S-adenosyl-L-homocysteine ⇌ uracil747 in 23S rRNA + S-adenosyl-L-methionine in the intracellular. MNXR57399_i (EC 2.1.1.189), encoded by MetaCyc_GH0R_1293_MONOMER.
- S-adenosyl-L-homocysteine + malonyl-CoA methyl ester ⇌ S-adenosyl-L-methionine + malonyl-CoA in the intracellular. MNXR62389_i (EC 2.1.1.197), encoded by MetaCyc_GH0R_357_MONOMER.
- a biotinylated [BCCP dimer] + malonyl-CoA ⇌ a carboxylated-biotinylated [BCCP dimer] + acetyl-CoA(4-) in the intracellular. MNXR63875_i (EC 6.4.1.2), no gene assigned.
- H(+) + a carboxylated-biotinylated [BCCP dimer] + ADP + phosphate ⇌ ATP + bicarbonate + a biotinylated [BCCP dimer] in the intracellular. MNXR20175_i (EC 6.3.4.14), encoded by MetaCyc_GH0R_551_MONOMER.
- 2 a biotinylated [BCCP monomer] ⇌ a biotinylated [BCCP dimer] in the intracellular. MNXR22800_i, no gene assigned.
- CoA + 3-oxo-fatty acyl-CoA(4-) ⇌ acetyl-CoA(4-) + a 2,3,4-saturated fatty acyl CoA in the intracellular. MNXR61995_i (EC 2.3.1.16), encoded by MetaCyc_GH0R_1684_MONOMER or MetaCyc_GH0R_2653_MONOMER or MetaCyc_GH0R_3182_MONOMER or MetaCyc_GH0R_4222_MONOMER.
- H2O + a 2,3,4-saturated fatty acyl CoA ⇌ H(+) + CoA + a 2,3,4-saturated fatty acid in the intracellular. MNXR64197_i (EC 3.1.2.2), encoded by MetaCyc_GH0R_1870_MONOMER or MetaCyc_GH0R_4541_MONOMER.
- diphosphate(3-) + AMP + a 2,3,4-saturated fatty acyl CoA ⇌ CoA + ATP + a 2,3,4-saturated fatty acid in the intracellular. MNXR61858_i (EC 6.2.1.3), encoded by MetaCyc_GH0R_810_MONOMER or MetaCyc_GH0R_2090_MONOMER or MetaCyc_GH0R_2582_MONOMER or MetaCyc_GH0R_2897_MONOMER or MetaCyc_GH0R_3008_MONOMER or MetaCyc_GH0R_3150_MONOMER or MetaCyc_GH0R_3847_MONOMER or MetaCyc_GH0R_3848_MONOMER.
- an oxidized electron-transfer flavoprotein + a 2,3,4-saturated fatty acyl CoA ⇌ a reduced electron-transfer flavoprotein + a trans-2-enoyl-CoA in the intracellular. MNXR61857_i (EC 1.3.8.-), encoded by MetaCyc_GH0R_211_MONOMER or MetaCyc_GH0R_212_MONOMER or MetaCyc_GH0R_1511_MONOMER or MetaCyc_GH0R_1808_MONOMER or MetaCyc_GH0R_2372_MONOMER or MetaCyc_GH0R_2678_MONOMER or MetaCyc_GH0R_3089_MONOMER.
- an oxidized electron-transfer flavoprotein + a medium-chain 2,3,4-saturated fatty acyl CoA ⇌ a reduced electron-transfer flavoprotein + a medium-chain trans-2,3-dehydroacyl-CoA in the intracellular. MNXR62459_i (EC 1.3.8.7), encoded by MetaCyc_GH0R_211_MONOMER or MetaCyc_GH0R_212_MONOMER or MetaCyc_GH0R_1511_MONOMER or MetaCyc_GH0R_1808_MONOMER or MetaCyc_GH0R_2372_MONOMER or MetaCyc_GH0R_2678_MONOMER or MetaCyc_GH0R_3089_MONOMER.
- H2O + an oxidized electron-transfer flavoprotein + sarcosine ⇌ a reduced electron-transfer flavoprotein + glycine + formaldehyde in the intracellular. MNXR24757_i (EC 1.5.8.3), no gene assigned.
- crotonoyl-CoA(4-) + a reduced electron-transfer flavoprotein ⇌ an oxidized electron-transfer flavoprotein + butanoyl-CoA in the intracellular. MNXR20180_i (EC 1.3.8.1), no gene assigned.
- a cis-3-enoyl-CoA ⇌ a trans-2-enoyl-CoA in the intracellular. MNXR20332_i (EC 5.3.3.8), encoded by MetaCyc_GH0R_1683_MONOMER.
- H(+) + CoA + dTDP-4-acetamido-4,6-dideoxy-D-galactose ⇌ dTDP-4-amino-4,6-dideoxy-D-galactose + acetyl-CoA(4-) in the intracellular. TDPFUCACTRANS-RXN.c (EC 2.3.1.-, 2.3.1.210), no gene assigned.
- 3 H(+) + acetyl-CoA(4-) + 3-hydroxyadipyl-CoA ⇌ CoA + 2-[(1R,6S)-1,6-dihydroxycyclohexa-2,4-dien-1-yl]acetyl-coA + 2 H2O in the intracellular. MNXR55229_i, encoded by MetaCyc_GH0R_1809_MONOMER or MetaCyc_GH0R_2649_MONOMER or MetaCyc_GH0R_2936_MONOMER or MetaCyc_GH0R_3152_MONOMER or MetaCyc_GH0R_3158_MONOMER or MetaCyc_GH0R_4185_MONOMER.
- CoA + 3-oxo-5,6-dehydrosuberyl-CoA ⇌ acetyl-CoA(4-) + 2,3-dehydroadipyl-CoA in the intracellular. MNXR63950_i (EC 2.3.1.16, 2.3.1.n11), encoded by MetaCyc_GH0R_2653_MONOMER.
- H2O + 2,3-dehydroadipyl-CoA ⇌ 3-hydroxyadipyl-CoA in the intracellular. MNXR63951_i (EC 4.2.1.17), encoded by MetaCyc_GH0R_2649_MONOMER.
- holo-[acyl-carrier protein] + malonyl-CoA ⇌ CoA + a malonate decarboxylase (malonyl form) in the intracellular. MNXR63809_i (EC 2.3.1.-), no gene assigned.
- H(+) + a malonate decarboxylase (malonyl form) ⇌ CO(2) + a malonate decarboxylase (acetyl form) in the intracellular. MNXR23978_i (EC 4.1.1.87), encoded by MetaCyc_GH0R_2929_MONOMER or MetaCyc_GH0R_2931_MONOMER or MetaCyc_GH0R_2932_MONOMER or MetaCyc_GH0R_2933_MONOMER or MetaCyc_GH0R_2935_MONOMER.
- malonate(2-) + a malonate decarboxylase (acetyl form) ⇌ acetate + a malonate decarboxylase (malonyl form) in the intracellular. MNXR23977_i (EC 2.3.1.187), no gene assigned.
- CO(2) + a 3-oxo-dodecanoyl-[acp] + holo-[acyl-carrier protein] ⇌ a decanoyl-[acp] + a malonyl-[acp] in the intracellular. MNXR37883_i (EC 2.3.1.41), no gene assigned.
- H(+) + NADH(2-) + a trans-Δ2-decenoyl-[acp] ⇌ a decanoyl-[acp] + NAD(+) in the intracellular. MNXR23951_i (EC 1.3.1.9), no gene assigned.
- H(+) + NADH(2-) + an [apo BCAA dehydrogenase E2 protein] N6-lipoyl-L-lysine ⇌ an [apo BCAA dehydrogenase E2 protein] N6-dihydrolipoyl-L-lysine + NAD(+) in the intracellular. MNXR22918_i (EC 1.8.1.4), encoded by MetaCyc_GH0R_3542_MONOMER or MetaCyc_GH0R_5153_MONOMER.
- isobutyryl-CoA + an [apo BCAA dehydrogenase E2 protein] N6-dihydrolipoyl-L-lysine ⇌ an [apo BCAA dehydrogenase E2 protein] N6-S-[2-methylpropanoyl]dihydrolipoyl-L-lysine + CoA in the intracellular. MNXR19382_i (EC 2.3.1.168), no gene assigned.
- H(+) + 3-methyl-2-oxobutanoate + an [apo BCAA dehydrogenase E2 protein] N6-lipoyl-L-lysine ⇌ an [apo BCAA dehydrogenase E2 protein] N6-S-[2-methylpropanoyl]dihydrolipoyl-L-lysine + CO(2) in the intracellular. MNXR61463_i (EC 1.2.4.4), encoded by MetaCyc_GH0R_3757_MONOMER.
- CO(2) + a 3-oxoacyl-[acp] + holo-[acyl-carrier protein] ⇌ a 2,3,4-saturated fatty acyl-[acp] + a malonyl-[acp] in the intracellular. MNXR36837_i (EC 2.3.1.41), encoded by MetaCyc_GH0R_1535_MONOMER or MetaCyc_GH0R_3528_MONOMER or MetaCyc_GH0R_3843_MONOMER.
- H(+) + a trans-2-enoyl-[acyl-carrier protein] + NADPH ⇌ NADP(+) + a 2,3,4-saturated fatty acyl-[acp] in the intracellular. MNXR20331_i (EC 1.3.1.10), no gene assigned.
- H(+) + NADH(2-) + a trans-2-enoyl-[acyl-carrier protein] ⇌ a 2,3,4-saturated fatty acyl-[acp] + NAD(+) in the intracellular. MNXR20330_i (EC 1.3.1.9), no gene assigned.
- H(+) + NADH(2-) + a [lipoyl-carrier protein] N6-lipoyl-L-lysine ⇌ a [lipoyl-carrier protein] N6-dihydrolipoyl-L-lysine + NAD(+) in the intracellular. MNXR61473_i (EC 1.8.1.4), encoded by MetaCyc_GH0R_3542_MONOMER or MetaCyc_GH0R_3760_MONOMER or MetaCyc_GH0R_5153_MONOMER.
- H(+) + NADH(2-) + a trans hex-2-enoyl-[acp] ⇌ a hexanoyl-[acp] + NAD(+) in the intracellular. MNXR23949_i (EC 1.3.1.9), no gene assigned.
- CO(2) + a 3-oxo-octanoyl-[acp] + holo-[acyl-carrier protein] ⇌ a malonyl-[acp] + a hexanoyl-[acp] in the intracellular. MNXR37881_i (EC 2.3.1.41), no gene assigned.
- a 3-oxo-glutaryl-[acp] methyl ester + CoA + CO(2) ⇌ a malonyl-[acp] + malonyl-CoA methyl ester in the intracellular. MNXR62388_i (EC 2.3.1.180), no gene assigned.
- CO(2) + a 3-oxo-decanoyl-[acp] + holo-[acyl-carrier protein] ⇌ an octanoyl-[acp] + a malonyl-[acp] in the intracellular. MNXR37882_i (EC 2.3.1.41), no gene assigned.
- H(+) + NADH(2-) + a trans oct-2-enoyl-[acp] ⇌ an octanoyl-[acp] + NAD(+) in the intracellular. MNXR23950_i (EC 1.3.1.9), no gene assigned.
- an octanoyl-[acp] + lipoylprotein ⇌ a [lipoyl-carrier protein] N6-octanoyl-L-lysine + holo-[acyl-carrier protein] in the intracellular. MNXR63989_i (EC 2.3.1.181), encoded by MetaCyc_GH0R_4585_MONOMER.
- 2 5'-deoxyadenosine + 2 L-methionine zwitterion + a [lipoyl-carrier protein] N6-lipoyl-L-lysine ⇌ 2 S-adenosyl-L-methionine + a [lipoyl-carrier protein] N6-octanoyl-L-lysine + 2 hydrogen sulfide in the intracellular. MNXR63990_i (EC 2.8.1.8), encoded by MetaCyc_GH0R_4584_MONOMER.
- ATP + octanoate + lipoylprotein ⇌ diphosphate(3-) + AMP + a [lipoyl-carrier protein] N6-octanoyl-L-lysine in the intracellular. MNXR63877_i, no gene assigned.
- H(+) + 2 phosphate ⇌ diphosphate(3-) + H2O in the intracellular. diphosphate phosphohydrolase (EC 3.6.1.1), encoded by MetaCyc_GH0R_530_MONOMER.
- selenophosphate + O-phospho-L-seryl-tRNA(Sec) ⇌ diphosphate(3-) + H2O + L-selenocysteinyl-tRNA(Sec) in the intracellular. MNXR62135_i (EC 2.9.1.2), encoded by MetaCyc_GH0R_486_MONOMER.
- H(+) + ATP + molybdopterin(3-) ⇌ diphosphate(3-) + adenylyl-molybdopterin in the intracellular. MNXR63502_i (EC 2.7.7.75), no gene assigned.
- H(+) + molybdic acid + adenylyl-molybdopterin ⇌ 3 H(+) + AMP + H2O + MoO2-molybdopterin cofactor in the intracellular. adenylyl-molybdopterin:molybdate molybdate transferase (AMP-forming) (EC 2.10.1.1), encoded by MetaCyc_GH0R_1671_MONOMER.
- H(+) + MoO2-molybdopterin cofactor + GTP ⇌ diphosphate(3-) + Mo(VI)-molybdopterin guanine dinucleotide in the intracellular. MNXR63860_i (EC 2.7.7.77), encoded by MetaCyc_GH0R_2896_MONOMER.
- 2-Amino-4-hydroxy-6-hydroxymethyl-7,8-dihydropteridine diphosphate + 4-(β-D-ribofuranosyl)aminobenzene-5'-phosphate ⇌ 2 H(+) + diphosphate(3-) + 7,8-H2pterin-6-yl-methyl-4-(β-D-ribofuranosyl)aminobenzene 5'-phosphate in the intracellular. MNXR55232_i, encoded by MetaCyc_GH0R_4505_MONOMER.
- 2 H(+) + diphosphate(3-) + AMP + a [tRNAIle2]-2-lysidine34 ⇌ a [tRNAIle2]-cytidine34 + ATP + L-lysinium(1+) in the intracellular. MNXR63196_i (EC 6.3.4.19), encoded by MetaCyc_GH0R_1189_MONOMER.
- ATP + biotin + a calmodulin L-lysine ⇌ diphosphate(3-) + AMP + [3-methylcrotonoyl-CoA:carbon-dioxide ligase(ADP-forming)] in the intracellular. Biotin:apo[methylmalonyl-CoA:pyruvate carboxyltransferase] ligase (AMP-forming) (EC 6.3.4.11, 6.3.4.9), encoded by MetaCyc_GH0R_429_MONOMER.
- ATP + messenger RNA ⇌ diphosphate(3-) + messenger RNA in the intracellular. MNXR62071_i (EC 2.7.7.19), encoded by MetaCyc_GH0R_4483_MONOMER.
- Dimethylallyl diphosphate + polynucleotide ⇌ diphosphate(3-) + a tRNA containing N6-dimethylallyladenosine in the intracellular. MNXR63935_i (EC 2.5.1.75), encoded by MetaCyc_GH0R_4680_MONOMER.
- diphosphate(3-) + RNA ⇌ RNA + ribonucleoside triphosphate in the intracellular. MNXR14612_i (EC 2.7.7.48, 2.7.7.6), encoded by MetaCyc_GH0R_439_MONOMER or MetaCyc_GH0R_440_MONOMER or MetaCyc_GH0R_471_MONOMER.
- RNA + H2O ⇌ a 3' phosphooligonucleotide + nucleoside 3'-phosphate in the intracellular. MNXR61660_i (EC 3.1.27.1, 3.1.27.5), encoded by MetaCyc_GH0R_957_MONOMER or MetaCyc_GH0R_1524_MONOMER or MetaCyc_GH0R_3396_MONOMER or MetaCyc_GH0R_4120_MONOMER.
- RNA + ribonucleoside diphosphate ⇌ RNA + phosphate in the intracellular. MNXR17217_i (EC 2.7.7.56, 2.7.7.8), encoded by MetaCyc_GH0R_4496_MONOMER.
- H(+) + ATP + ribonucleoside diphosphate ⇌ ribonucleoside triphosphate + ADP in the intracellular. ATP:nucleoside-diphosphate phosphotransferase (EC 2.7.4.6), encoded by MetaCyc_GH0R_905_MONOMER.
- diphosphate(3-) + AMP + octanoyl-CoA(4-) ⇌ CoA + ATP + octanoate in the intracellular. MNXR2041_i (EC 6.2.1.2, 6.2.1.3), encoded by MetaCyc_GH0R_810_MONOMER or MetaCyc_GH0R_2582_MONOMER or MetaCyc_GH0R_2897_MONOMER or MetaCyc_GH0R_3008_MONOMER or MetaCyc_GH0R_3150_MONOMER.
- diphosphate(3-) + a malonate decarboxylase holo-[acyl-carrier-protein] ⇌ a malonate decarboxylase apo-[acyl-carrier protein] + 2'-(5''-triphosphoribosyl)-3'-dephospho-CoA in the intracellular. MNXR23630_i (EC 2.7.7.66), encoded by MetaCyc_GH0R_2930_MONOMER.
- adenine + 2'-(5''-triphosphoribosyl)-3'-dephospho-CoA ⇌ ATP + 3'-dephospho-CoA(2-) in the intracellular. ATP:3'-dephospho-CoA 5-triphosphoribosyltransferase (EC 2.7.8.25), encoded by MetaCyc_GH0R_2934_MONOMER.
- 2 H(+) + a citrate lyase apo-[acyl-carrier protein] + 2'-(5''-triphosphoribosyl)-3'-dephospho-CoA ⇌ diphosphate(3-) + a citrate lyase holo-[acyl-carrier protein] in the intracellular. MNXR61616_i (EC 2.7.7.61), no gene assigned.
- diphosphate(3-) + AMP + [propionyl-CoA:carbon-dioxide ligase (ADP-forming)] ⇌ apo-[propionyl-CoA:carbon-dioxide ligase (ADP-forming)] + ATP + biotin in the intracellular. Biotin:apo-[propionyl-CoA:carbon-dioxide ligase (ADP-forming)] (EC 6.3.4.10), encoded by MetaCyc_GH0R_429_MONOMER.
- diphosphate(3-) + AMP + [methylmalonyl-CoA:pyruvate carboxytransferase] ⇌ a apo-[methylmalonyl-CoA:pyruvate carboxytransferase] + ATP + biotin in the intracellular. MNXR20058_i (EC 6.3.4.9), encoded by MetaCyc_GH0R_429_MONOMER.
- a biotinylated [BCCP monomer] + diphosphate(3-) + AMP ⇌ a [biotin-carboxyl-carrier protein monomer] + ATP + biotin in the intracellular. MNXR20176_i (EC 6.3.4.15), encoded by MetaCyc_GH0R_429_MONOMER.
- ATP + a glutamine synthase ⇌ diphosphate(3-) + adenylyl-glutamine synthase in the intracellular. MNXR20434_i (EC 2.7.7.42), encoded by MetaCyc_GH0R_331_MONOMER.
- a carboxy-adenylated small subunit of molybdopterin synthase + diphosphate(3-) ⇌ a small subunit of molybdopterin synthase + ATP in the intracellular. MNXR21418_i (EC 2.7.7.80), no gene assigned.
- diphosphate(3-) + a uridylylated PII protein ⇌ a PII protein + UTP (3-) in the intracellular. MNXR24870_i (EC 2.7.7.59), encoded by MetaCyc_GH0R_1170_MONOMER.
- H(+) + 2 H(+) + UMP(2-) + 2 phosphate ⇌ UTP (3-) + 2 H2O in the intracellular. MNXR14429_i (EC 3.1.3.2, 3.6.1.29, 3.6.1.5), no gene assigned.
- 2 H(+) + an epoxyqueuosine34 in tRNA + adenine + L-methionine zwitterion ⇌ a 7-aminomethyl-7-deazaguanosine34 in tRNA + S-adenosyl-L-methionine in the intracellular. MNXR24120_i (EC 2.4.99.17), encoded by MetaCyc_GH0R_888_MONOMER.
- 7-ammoniomethyl-7-deazaguanine + a guanine34 in tRNA ⇌ a 7-aminomethyl-7-deazaguanosine34 in tRNA + guanine in the intracellular. MNXR63854_i (EC 2.4.2.29), encoded by MetaCyc_GH0R_889_MONOMER.
- H(+) + queuine + a guanine34 in tRNA ⇌ guanine + queuosine at position 34 of a tRNA in the intracellular. MNXR62085_i (EC 2.4.2.29), encoded by MetaCyc_GH0R_889_MONOMER.
- an epoxyqueuosine34 in tRNA ⇌ queuosine at position 34 of a tRNA in the intracellular. MNXR49556_i, encoded by MetaCyc_GH0R_4685_MONOMER.
- H2O + guanosine ⇌ aldehydo-D-ribose + guanine in the intracellular. MNXR24172_i (EC 3.2.2.1), no gene assigned.
- beta-D-ribose ⇌ aldehydo-D-ribose in the intracellular. MNXR24255_i, no gene assigned.